Cardiolipin Biosynthesis CL(18:0/18:2(9Z,12Z)/18:2(9Z,12Z)/18:3(9Z,12Z,15Z)) (SMP0099210, PW100233)

Organism: Drosophila melanogaster
Category: Metabolite Pathway / Metabolic

Summary
Cardiolipin (CL) is an important component of the inner mitochondrial membrane where it constitutes about 20% of the total lipid composition. It is essential for the optimal function of numerous enzymes that are involved in mitochondrial energy metabolism (Wikipedia). Cardiolipin biosynthesis occurs mainly in the mitochondria, but there also exists an alternative synthesis route for CDP-diacylglycerol that takes place in the endoplasmic reticulum. This second route may supplement this pathway. All membrane-localized enzymes are coloured dark green in the image. First, dihydroxyacetone phosphate (or glycerone phosphate) from glycolysis is used by the cytosolic enzyme glycerol-3-phosphate dehydrogenase [NAD(+)] to synthesize sn-glycerol 3-phosphate. Second, the mitochondrial outer membrane enzyme glycerol-3-phosphate acyltransferase esterifies an acyl-group to the sn-1 position of sn-glycerol 3-phosphate to form 1-acyl-sn-glycerol 3-phosphate (lysophosphatidic acid or LPA). Third, the enzyme 1-acyl-sn-glycerol-3-phosphate acyltransferase converts LPA into phosphatidic acid (PA or 1,2-diacyl-sn-glycerol 3-phosphate) by esterifying an acyl-group to the sn-2 position of the glycerol backbone. PA is then transferred to the inner mitochondrial membrane to continue cardiolipin synthesis. Fourth, magnesium-dependent phosphatidate cytidylyltransferase catalyzes the conversion of PA into CDP-diacylglycerol. Fifth, CDP-diacylglycerol--glycerol-3-phosphate 3-phosphatidyltransferase synthesizes phosphatidylglycerophosphate (PGP). Sixth, phosphatidylglycerophosphatase and protein-tyrosine phosphatase dephosphorylates PGP to form phosphatidylglycerol (PG). Last, cardiolipin synthase catalyzes the synthesis of cardiolipin by transferring a phosphatidyl group from a second CDP-diacylglycerol to PG. It requires a divalent metal cation cofactor.

Reactions and transport
1. NADH + Dihydroxyacetone phosphate + Hydrogen Ion => NAD + Glycerol 3-phosphate; enzyme: Glycerol-3-phosphate dehydrogenase [NAD(+)], cytoplasmic (Gpdh)
2. Stearoyl-CoA + Glycerol 3-phosphate => Coenzyme A + LPA(18:0/0:0); enzyme: BcDNA.GH07066 (mino)
3. Linoleoyl-CoA + LPA(18:0/0:0) => Coenzyme A + PA(18:0/18:2(9Z,12Z)); enzyme: 1-acyl-sn-glycerol-3-phosphate acyltransferase (Agpat1)
4. Transport: PA(18:0/18:2(9Z,12Z)) [Mitochondrial Outer Membrane] => PA(18:0/18:2(9Z,12Z)) [Mitochondrial Inner Membrane]
5. Cytidine triphosphate + PA(18:0/18:2(9Z,12Z)) => CDP-DG(18:0/18:2(9Z,12Z)) + Pyrophosphate; enzyme: Phosphatidate cytidylyltransferase (CdsA-RA); EC 2.7.7.41
6. CDP-DG(18:0/18:2(9Z,12Z)) + Glycerol 3-phosphate => Cytidine monophosphate + PGP(18:0/18:2(9Z,12Z)); enzyme: CDP-diacylglycerol--glycerol-3-phosphate 3-phosphatidyltransferase (PL D); EC 2.7.8.5
7. Water + PGP(18:0/18:2(9Z,12Z)) => PG(18:0/18:2(9Z,12Z)) + Phosphate; enzyme: Phosphatidylglycerophosphatase and protein-tyrosine phosphatase 1 (PTPMT1)
8. PG(18:0/18:2(9Z,12Z)) + CDP-DG(18:2(9Z,12Z)/18:3(9Z,12Z,15Z)) => Cytidine monophosphate + CL(18:0/18:2(9Z,12Z)/18:2(9Z,12Z)/18:3(9Z,12Z,15Z)); enzyme: Probable cardiolipin synthase (CMP-forming) (CLS)

Linked pathways
Glycolysis via Dihydroxyacetone phosphate

Proteins
Phosphatidate cytidylyltransferase (CdsA-RA, B6IDT4); BcDNA.GH07066 (mino, Q9Y137); 1-acyl-sn-glycerol-3-phosphate acyltransferase (Agpat1, Q9VYJ4); Glycerol-3-phosphate dehydrogenase [NAD(+)], cytoplasmic (Gpdh, Q9VML0); CDP-diacylglycerol--glycerol-3-phosphate 3-phosphatidyltransferase (PL D, Q9VE36); Phosphatidylglycerophosphatase and protein-tyrosine phosphatase 1 (PTPMT1, Q9VCI6); Probable cardiolipin synthase (CMP-forming) (CLS, Q9VBN4)

Metabolites
CDP-DG(18:0/18:2(9Z,12Z)); CDP-DG(18:2(9Z,12Z)/18:3(9Z,12Z,15Z)); CL(18:0/18:2(9Z,12Z)/18:2(9Z,12Z)/18:3(9Z,12Z,15Z)); Coenzyme A; Cytidine monophosphate; Cytidine triphosphate; Dihydroxyacetone phosphate; Glycerol 3-phosphate; Hydrogen Ion; LPA(18:0/0:0); Linoleoyl-CoA; NAD; NADH; PA(18:0/18:2(9Z,12Z)); PG(18:0/18:2(9Z,12Z)); PGP(18:0/18:2(9Z,12Z)); Phosphate; Pyrophosphate; Stearoyl-CoA; Water

References
PMID 21676256, PMID 22409430, PMID 21985965, PMID 10731132, PMID 12537568, PMID 12537572